# Biosynthesis of amino acids - Azotobacter vinelandii DJ
KEGG pathway avn01230
Organism: Azotobacter vinelandii DJ (Prokaryotes > Bacteria > other Gammaproteobacteria > Azotobacter)
Projected from a reference pathway through KEGG orthologs, so not all of it need apply to this organism.
Class: Pathway map

Valine/isoleucine biosynthesis, pyruvate => valine / 2-oxobutanoate => isoleucine (module M00019, complete in this genome)
(1) Pyruvate => (S)-2-Acetolactate. (S)-2-Acetolactate + CO2 <=> 2 Pyruvate (R00226, EC 2.2.1.6). Catalysed by acetolactate synthase I/II/III large subunit: ilvI (Avin_42520); acetolactate synthase I/III small subunit: ilvH (Avin_42510).
(2) (S)-2-Acetolactate <=> 3-Hydroxy-3-methyl-2-oxobutanoic acid (R05071, EC 1.1.1.86). Catalysed by ketol-acid reductoisomerase: ilvC (Avin_42500).
(3) 3-Hydroxy-3-methyl-2-oxobutanoic acid => (R)-2,3-Dihydroxy-3-methylbutanoate. (R)-2,3-Dihydroxy-3-methylbutanoate + NADP+ <=> 3-Hydroxy-3-methyl-2-oxobutanoic acid + NADPH + H+ (R04440, EC 1.1.1.86). Catalysed by ketol-acid reductoisomerase: ilvC.
* Alternative to steps 2-3: (S)-2-Acetolactate => (R)-2,3-Dihydroxy-3-methylbutanoate. (R)-2,3-Dihydroxy-3-methylbutanoate + NADP+ <=> (S)-2-Acetolactate + NADPH + H+ (R04439, EC 1.1.1.86). Catalysed by ketol-acid reductoisomerase: ilvC.
(4) (R)-2,3-Dihydroxy-3-methylbutanoate => 3-Methyl-2-oxobutanoic acid. (R)-2,3-Dihydroxy-3-methylbutanoate <=> 3-Methyl-2-oxobutanoic acid + H2O (R04441, EC 4.2.1.9). Catalysed by dihydroxy-acid dehydratase: ilvD (Avin_03310).
(5) 3-Methyl-2-oxobutanoic acid <=> L-Valine. L-Valine + 2-Oxoglutarate <=> 3-Methyl-2-oxobutanoic acid + L-Glutamate (R01214, EC 2.6.1.42). Catalysed by branched-chain amino acid aminotransferase: ilvE (Avin_44880).
(6) New starting compound: 2-Oxobutanoate => (S)-2-Aceto-2-hydroxybutanoate. Pyruvate + 2-Oxobutanoate <=> (S)-2-Aceto-2-hydroxybutanoate + CO2 (R08648, EC 2.2.1.6). Catalysed by acetolactate synthase I/II/III large subunit: ilvI; acetolactate synthase I/III small subunit: ilvH.
(7) (S)-2-Aceto-2-hydroxybutanoate <=> (R)-3-Hydroxy-3-methyl-2-oxopentanoate (R05069, EC 1.1.1.86). Catalysed by ketol-acid reductoisomerase: ilvC.
(8) (R)-3-Hydroxy-3-methyl-2-oxopentanoate => (R)-2,3-Dihydroxy-3-methylpentanoate. (R)-2,3-Dihydroxy-3-methylpentanoate + NADP+ <=> (R)-3-Hydroxy-3-methyl-2-oxopentanoate + NADPH + H+ (R05068, EC 1.1.1.86). Catalysed by ketol-acid reductoisomerase: ilvC.
(9) (R)-2,3-Dihydroxy-3-methylpentanoate => (S)-3-Methyl-2-oxopentanoic acid. (R)-2,3-Dihydroxy-3-methylpentanoate <=> (S)-3-Methyl-2-oxopentanoic acid + H2O (R05070, EC 4.2.1.9). Catalysed by dihydroxy-acid dehydratase: ilvD.
(10) (S)-3-Methyl-2-oxopentanoic acid <=> L-Isoleucine. L-Isoleucine + 2-Oxoglutarate <=> (S)-3-Methyl-2-oxopentanoic acid + L-Glutamate (R02199, EC 2.6.1.42). Catalysed by branched-chain amino acid aminotransferase: ilvE.

Lysine biosynthesis, succinyl-DAP pathway, aspartate => lysine (module M00016, complete in this genome)
(1) L-Aspartate => 4-Phospho-L-aspartate. ATP + L-Aspartate <=> ADP + 4-Phospho-L-aspartate (R00480, EC 2.7.2.4). Catalysed by aspartate kinase: lysC (Avin_34450).
(2) 4-Phospho-L-aspartate => L-Aspartate 4-semialdehyde. L-Aspartate 4-semialdehyde + Orthophosphate + NADP+ <=> 4-Phospho-L-aspartate + NADPH + H+ (R02291, EC 1.2.1.11). Catalysed by aspartate-semialdehyde dehydrogenase: asd (Avin_34250).
(3) L-Aspartate 4-semialdehyde => (2S,4S)-4-Hydroxy-2,3,4,5-tetrahydrodipicolinate. L-Aspartate 4-semialdehyde + Pyruvate <=> (2S,4S)-4-Hydroxy-2,3,4,5-tetrahydrodipicolinate + H2O (R10147, EC 4.3.3.7). Catalysed by 4-hydroxy-tetrahydrodipicolinate synthase: dapA (Avin_35340).
(4) (2S,4S)-4-Hydroxy-2,3,4,5-tetrahydrodipicolinate => 2,3,4,5-Tetrahydrodipicolinate. 2,3,4,5-Tetrahydrodipicolinate + NAD+ + H2O <=> (2S,4S)-4-Hydroxy-2,3,4,5-tetrahydrodipicolinate + NADH + H+ (R04198, EC 1.17.1.8). Catalysed by 4-hydroxy-tetrahydrodipicolinate reductase: dapB (Avin_42950). Alternatively: 2,3,4,5-Tetrahydrodipicolinate + NADP+ + H2O <=> (2S,4S)-4-Hydroxy-2,3,4,5-tetrahydrodipicolinate + NADPH + H+ (R04199, EC 1.17.1.8). Catalysed by 4-hydroxy-tetrahydrodipicolinate reductase: dapB.
(5) 2,3,4,5-Tetrahydrodipicolinate => N-Succinyl-2-L-amino-6-oxoheptanedioate. Succinyl-CoA + 2,3,4,5-Tetrahydrodipicolinate + H2O <=> CoA + N-Succinyl-2-L-amino-6-oxoheptanedioate (R04365, EC 2.3.1.117). Catalysed by 2,3,4,5-tetrahydropyridine-2,6-dicarboxylate N-succinyltransferase: dapD (Avin_39090).
(6) N-Succinyl-2-L-amino-6-oxoheptanedioate => N-Succinyl-LL-2,6-diaminoheptanedioate. N-Succinyl-LL-2,6-diaminoheptanedioate + 2-Oxoglutarate <=> N-Succinyl-2-L-amino-6-oxoheptanedioate + L-Glutamate (R04475, EC 2.6.1.17). Catalysed by acetylornithine/N-succinyldiaminopimelate aminotransferase: Avin_04730; N-succinyldiaminopimelate aminotransferase: dapC (Avin_39020).
(7) N-Succinyl-LL-2,6-diaminoheptanedioate => LL-2,6-Diaminoheptanedioate. N-Succinyl-LL-2,6-diaminoheptanedioate + H2O <=> Succinate + LL-2,6-Diaminoheptanedioate (R02734, EC 3.5.1.18). Catalysed by succinyl-diaminopimelate desuccinylase: dapE (Avin_39150).
(8) LL-2,6-Diaminoheptanedioate <=> meso-2,6-Diaminoheptanedioate (R02735, EC 5.1.1.7). Catalysed by diaminopimelate epimerase: dapF (Avin_47710).
(9) meso-2,6-Diaminoheptanedioate => L-Lysine. meso-2,6-Diaminoheptanedioate <=> L-Lysine + CO2 (R00451, EC 4.1.1.20). Catalysed by diaminopimelate decarboxylase: Avin_09300, lysA (Avin_47700).

Methionine biosynthesis, aspartate => homoserine => methionine (module M00017, complete in this genome)
(1) L-Aspartate => 4-Phospho-L-aspartate. Reaction R00480 (lysC), as in step 1 of module M00016.
(2) 4-Phospho-L-aspartate => L-Aspartate 4-semialdehyde. Reaction R02291 (asd), as in step 2 of module M00016.
(3) L-Aspartate 4-semialdehyde => L-Homoserine. L-Homoserine + NAD+ <=> L-Aspartate 4-semialdehyde + NADH + H+ (R01773, EC 1.1.1.3). Catalysed by homoserine dehydrogenase: hom (Avin_39490). Alternatively: L-Homoserine + NADP+ <=> L-Aspartate 4-semialdehyde + NADPH + H+ (R01775, EC 1.1.1.3). Catalysed by homoserine dehydrogenase: hom.
(4) L-Homoserine => O-Succinyl-L-homoserine. Succinyl-CoA + L-Homoserine <=> CoA + O-Succinyl-L-homoserine (R01777, EC 2.3.1.46). Catalysed by homoserine O-acetyltransferase/O-succinyltransferase: metX (Avin_03040).
(5) O-Succinyl-L-homoserine => L-Cystathionine. O-Succinyl-L-homoserine + L-Cysteine <=> L-Cystathionine + Succinate (R03260, EC 2.5.1.48). Catalysed by cystathionine gamma-synthase: metB (Avin_43850).
(6) From the product of step 3: L-Homoserine => O-Phospho-L-homoserine. ATP + L-Homoserine <=> ADP + O-Phospho-L-homoserine (R01771, EC 2.7.1.39). Catalysed by homoserine kinase type II: thrB (Avin_00650).
(7) O-Phospho-L-homoserine => L-Cystathionine. Reaction R13363. No gene is listed for this step.
(8) L-Cystathionine => L-Homocysteine. L-Cystathionine + H2O <=> L-Homocysteine + Ammonia + Pyruvate (R01286, EC 4.4.1.13). Catalysed by cysteine-S-conjugate beta-lyase: metC (Avin_21510).
(9) L-Homocysteine => L-Methionine. 5-Methyltetrahydrofolate + L-Homocysteine <=> Tetrahydrofolate + L-Methionine (R00946, EC 2.1.1.13). Catalysed by 5-methyltetrahydrofolate--homocysteine methyltransferase: metH (Avin_29240). Alternatively: 5-Methyltetrahydropteroyltri-L-glutamate + L-Homocysteine <=> Tetrahydropteroyltri-L-glutamate + L-Methionine (R04405, EC 2.1.1.14). Catalysed by 5-methyltetrahydropteroyltriglutamate--homocysteine methyltransferase: metE (Avin_13980).

Histidine biosynthesis, PRPP => histidine (module M00026, complete in this genome)
(1) 5-Phospho-alpha-D-ribose 1-diphosphate => 1-(5-Phospho-D-ribosyl)-ATP. 1-(5-Phospho-D-ribosyl)-ATP + Diphosphate <=> ATP + 5-Phospho-alpha-D-ribose 1-diphosphate (R01071, EC 2.4.2.17). Catalysed by ATP phosphoribosyltransferase: hisG (Avin_12920); ATP phosphoribosyltransferase regulatory subunit: hisZ (Avin_07590).
(2) 1-(5-Phospho-D-ribosyl)-ATP => Phosphoribosyl-AMP. 1-(5-Phospho-D-ribosyl)-ATP + H2O <=> Phosphoribosyl-AMP + Diphosphate (R04035, EC 3.6.1.31). Catalysed by phosphoribosyl-ATP pyrophosphohydrolase: hisE (Avin_45450).
(3) Phosphoribosyl-AMP => 5-(5-Phospho-D-ribosylaminoformimino)-1-(5-phosphoribosyl)-imidazole-4-carboxamide. Phosphoribosyl-AMP + H2O <=> 5-(5-Phospho-D-ribosylaminoformimino)-1-(5-phosphoribosyl)-imidazole-4-carboxamide (R04037, EC 3.5.4.19). Catalysed by phosphoribosyl-AMP cyclohydrolase: hisI (Avin_45440).
(4) 5-(5-Phospho-D-ribosylaminoformimino)-1-(5-phosphoribosyl)-imidazole-4-carboxamide <=> N-(5'-Phospho-D-1'-ribulosylformimino)-5-amino-1-(5''-phospho-D-ribosyl)-4-imidazolecarboxamide (R04640, EC 5.3.1.16). Catalysed by phosphoribosylformimino-5-aminoimidazole carboxamide ribotide isomerase: hisA (Avin_04620).
(5) N-(5'-Phospho-D-1'-ribulosylformimino)-5-amino-1-(5''-phospho-D-ribosyl)-4-imidazolecarboxamide => D-erythro-1-(Imidazol-4-yl)glycerol 3-phosphate. N-(5'-Phospho-D-1'-ribulosylformimino)-5-amino-1-(5''-phospho-D-ribosyl)-4-imidazolecarboxamide + L-Glutamine <=> D-erythro-1-(Imidazol-4-yl)glycerol 3-phosphate + 1-(5'-Phosphoribosyl)-5-amino-4-imidazolecarboxamide + L-Glutamate (R04558, EC 4.3.2.10). Catalysed by imidazole glycerol-phosphate synthase subunit HisF: hisF (Avin_04630); imidazole glycerol-phosphate synthase subunit HisH: hisH (Avin_04600).
(6) D-erythro-1-(Imidazol-4-yl)glycerol 3-phosphate => 3-(Imidazol-4-yl)-2-oxopropyl phosphate. D-erythro-1-(Imidazol-4-yl)glycerol 3-phosphate <=> 3-(Imidazol-4-yl)-2-oxopropyl phosphate + H2O (R03457, EC 4.2.1.19). Catalysed by imidazoleglycerol-phosphate dehydratase: hisB (Avin_04590).
(7) 3-(Imidazol-4-yl)-2-oxopropyl phosphate => L-Histidinol phosphate. L-Histidinol phosphate + 2-Oxoglutarate <=> 3-(Imidazol-4-yl)-2-oxopropyl phosphate + L-Glutamate (R03243, EC 2.6.1.9). Catalysed by histidinol-phosphate aminotransferase: hisC (Avin_12940), hisC2 (Avin_15840).
(8) L-Histidinol phosphate => L-Histidinol. Reaction R03013. No gene is listed for this step.
(9) L-Histidinol => L-Histidinal. L-Histidinol + NAD+ <=> L-Histidinal + NADH + H+ (R03012, EC 1.1.1.23). Catalysed by histidinol dehydrogenase: hisD (Avin_12930).
(10) L-Histidinal => L-Histidine. L-Histidinal + H2O + NAD+ <=> L-Histidine + NADH + H+ (R01163, EC 1.1.1.23). Catalysed by histidinol dehydrogenase: hisD.

Tryptophan biosynthesis, chorismate => tryptophan (module M00023, complete in this genome)
(1) Chorismate => Anthranilate. Chorismate + Ammonia <=> Anthranilate + Pyruvate + H2O (R00985, EC 4.1.3.27). Catalysed by anthranilate synthase component I: trpE (Avin_46640); anthranilate synthase component II: trpGD (Avin_46130). Alternatively: Chorismate + L-Glutamine <=> Anthranilate + Pyruvate + L-Glutamate (R00986, EC 4.1.3.27). Catalysed by anthranilate synthase component I: trpE; anthranilate synthase component II: trpGD.
(2) Anthranilate => N-(5-Phospho-D-ribosyl)anthranilate. N-(5-Phospho-D-ribosyl)anthranilate + Diphosphate <=> Anthranilate + 5-Phospho-alpha-D-ribose 1-diphosphate (R01073, EC 2.4.2.18). Catalysed by anthranilate phosphoribosyltransferase: trpD (Avin_46120).
(3) N-(5-Phospho-D-ribosyl)anthranilate <=> 1-(2-Carboxyphenylamino)-1-deoxy-D-ribulose 5-phosphate (R03509, EC 5.3.1.24). Catalysed by phosphoribosylanthranilate isomerase: trpF (Avin_34210).
(4) 1-(2-Carboxyphenylamino)-1-deoxy-D-ribulose 5-phosphate => Indoleglycerol phosphate. 1-(2-Carboxyphenylamino)-1-deoxy-D-ribulose 5-phosphate <=> Indoleglycerol phosphate + CO2 + H2O (R03508, EC 4.1.1.48). Catalysed by indole-3-glycerol phosphate synthase: trpC (Avin_46110).
(5) Indoleglycerol phosphate => L-Tryptophan. L-Serine + Indoleglycerol phosphate <=> L-Tryptophan + D-Glyceraldehyde 3-phosphate + H2O (R02722, EC 4.2.1.20). Catalysed by tryptophan synthase alpha chain: trpA (Avin_02130); tryptophan synthase beta chain: trpB (Avin_02120).

Ornithine biosynthesis, glutamate => ornithine (module M00028, complete in this genome)
(1) L-Glutamate => N-Acetyl-L-glutamate. Acetyl-CoA + L-Glutamate <=> CoA + N-Acetyl-L-glutamate (R00259, EC 2.3.1.1). Catalysed by glutamate N-acetyltransferase / amino-acid N-acetyltransferase: argJ (Avin_13350); amino-acid N-acetyltransferase: argA (Avin_04920).
(2) N-Acetyl-L-glutamate => N-Acetyl-L-glutamate 5-phosphate. ATP + N-Acetyl-L-glutamate <=> ADP + N-Acetyl-L-glutamate 5-phosphate (R02649, EC 2.7.2.8). Catalysed by acetylglutamate kinase: argB (Avin_02900).
(3) N-Acetyl-L-glutamate 5-phosphate => N-Acetyl-L-glutamate 5-semialdehyde. N-Acetyl-L-glutamate 5-semialdehyde + Orthophosphate + NADP+ <=> N-Acetyl-L-glutamate 5-phosphate + NADPH + H+ (R03443, EC 1.2.1.38). Catalysed by N-acetyl-gamma-glutamyl-phosphate reductase: argC (Avin_46040).
(4) N-Acetyl-L-glutamate 5-semialdehyde => N-Acetylornithine. N-Acetylornithine + 2-Oxoglutarate <=> N-Acetyl-L-glutamate 5-semialdehyde + L-Glutamate (R02283, EC 2.6.1.11). Catalysed by acetylornithine/N-succinyldiaminopimelate aminotransferase: Avin_04730.
(5) N-Acetylornithine => L-Ornithine. N-Acetylornithine + H2O <=> Acetate + L-Ornithine (R00669, EC 3.5.1.16). Catalysed by acetylornithine deacetylase: argE (Avin_04910). Alternatively: N-Acetylornithine + L-Glutamate <=> L-Ornithine + N-Acetyl-L-glutamate (R02282, EC 2.3.1.35). Catalysed by glutamate N-acetyltransferase / amino-acid N-acetyltransferase: argJ.

Glycolysis, core module involving three-carbon compounds (module M00002, complete in this genome)
(1) Glycerone phosphate <=> D-Glyceraldehyde 3-phosphate. D-Glyceraldehyde 3-phosphate <=> Glycerone phosphate (R01015, EC 5.3.1.1). Catalysed by triosephosphate isomerase (TIM): tpiA-2 (Avin_45770), tpiA-3 (Avin_49910), tpiA-1 (Avin_49960).
(2) D-Glyceraldehyde 3-phosphate <=> 3-Phospho-D-glyceroyl phosphate. D-Glyceraldehyde 3-phosphate + Orthophosphate + NAD+ <=> 3-Phospho-D-glyceroyl phosphate + NADH + H+ (R01061, EC 1.2.1.12). Catalysed by glyceraldehyde 3-phosphate dehydrogenase (phosphorylating): gapB (Avin_14580).
(3) 3-Phospho-D-glyceroyl phosphate <=> 3-Phospho-D-glycerate. ATP + 3-Phospho-D-glycerate <=> ADP + 3-Phospho-D-glyceroyl phosphate (R01512, EC 2.7.2.3). Catalysed by phosphoglycerate kinase: pgk (Avin_05590).
(4) 3-Phospho-D-glycerate <=> 2-Phospho-D-glycerate. 2-Phospho-D-glycerate <=> 3-Phospho-D-glycerate (R01518, EC 5.4.2.12). Catalysed by 2,3-bisphosphoglycerate-independent phosphoglycerate mutase: pgm-1 (Avin_04670), pgm-2 (Avin_27440).
(5) 2-Phospho-D-glycerate <=> Phosphoenolpyruvate. 2-Phospho-D-glycerate <=> Phosphoenolpyruvate + H2O (R00658, EC 4.2.1.11). Catalysed by enolase 1/2/3: eno-2 (Avin_22210), eno-1 (Avin_27220), eno-6 (Avin_38790), eno-3 (Avin_43350), eno-4 (Avin_45760), eno-5 (Avin_49970).
(6) Phosphoenolpyruvate => Pyruvate. ATP + Pyruvate <=> ADP + Phosphoenolpyruvate (R00200, EC 2.7.1.40). Catalysed by pyruvate kinase: pykA-2 (Avin_22190), pykA-1 (Avin_27240), pykA-6 (Avin_38410), pykA-3 (Avin_43370), pykA-5 (Avin_49990), pykA-4 (Avin_51360).

Pentose phosphate pathway, non-oxidative phase, fructose-6P => ribose-5P (module M00007, complete in this genome)
(1) D-Fructose 6-phosphate + D-Glyceraldehyde 3-phosphate <=> D-Erythrose 4-phosphate + D-Xylulose 5-phosphate (R01067, EC 2.2.1.1). Catalysed by transketolase: tktA-3 (Avin_05570), tktA-1 (Avin_22150), tktA-2 (Avin_27330).
(2) D-Erythrose 4-phosphate + D-Fructose 6-phosphate <=> Sedoheptulose 7-phosphate + D-Glyceraldehyde 3-phosphate. Sedoheptulose 7-phosphate + D-Glyceraldehyde 3-phosphate <=> D-Erythrose 4-phosphate + D-Fructose 6-phosphate (R08575, EC 2.2.1.2). Catalysed by transaldolase: talB-1 (Avin_22140), talB-2 (Avin_27340), talB-3 (Avin_32700).
(3) Sedoheptulose 7-phosphate + D-Glyceraldehyde 3-phosphate <=> D-Ribose 5-phosphate + D-Xylulose 5-phosphate (R01641, EC 2.2.1.1). Catalysed by transketolase: tktA-3, tktA-1, tktA-2.
(4) D-Xylulose 5-phosphate <=> D-Ribulose 5-phosphate. D-Ribulose 5-phosphate <=> D-Xylulose 5-phosphate (R01529, EC 5.1.3.1). Catalysed by ribulose-phosphate 3-epimerase: rpe (Avin_46660).
(5) D-Ribulose 5-phosphate <=> D-Ribose 5-phosphate. D-Ribose 5-phosphate <=> D-Ribulose 5-phosphate (R01056, EC 5.3.1.6). Catalysed by ribose 5-phosphate isomerase A: rpiA-1 (Avin_22160), rpiA-2 (Avin_48280); ribose 5-phosphate isomerase B: rpiB (Avin_22120).

Serine biosynthesis, glycerate-3P => serine (module M00020, complete in this genome)
(1) 3-Phospho-D-glycerate <=> 3-Phosphonooxypyruvate. 3-Phospho-D-glycerate + NAD+ <=> 3-Phosphonooxypyruvate + NADH + H+ (R01513, EC 1.1.1.95). Catalysed by D-3-phosphoglycerate dehydrogenase / 2-oxoglutarate reductase: Avin_39750, serA (Avin_48330).
(2) 3-Phosphonooxypyruvate <=> O-Phospho-L-serine. O-Phospho-L-serine + 2-Oxoglutarate <=> 3-Phosphonooxypyruvate + L-Glutamate (R04173, EC 2.6.1.52). Catalysed by phosphoserine aminotransferase: serC (Avin_15820).
(3) O-Phospho-L-serine => L-Serine. O-Phospho-L-serine + H2O <=> L-Serine + Orthophosphate (R00582, EC 3.1.3.3). Catalysed by phosphoserine phosphatase: serB (Avin_07410).

Phenylalanine biosynthesis, chorismate => phenylpyruvate => phenylalanine (module M00024, complete in this genome)
(1) Chorismate <=> Prephenate (R01715, EC 5.4.99.5). Catalysed by chorismate mutase / prephenate dehydratase: pheA (Avin_15830).
(2) Prephenate => Phenylpyruvate. Prephenate <=> Phenylpyruvate + H2O + CO2 (R01373, EC 4.2.1.51). Catalysed by chorismate mutase / prephenate dehydratase: pheA.
(3) Phenylpyruvate => L-Phenylalanine. L-Phenylalanine + 2-Oxoglutarate <=> Phenylpyruvate + L-Glutamate (R00694, EC 2.6.1.1, 2.6.1.57, 2.6.1.9). Catalysed by aspartate aminotransferase: Avin_21440; histidinol-phosphate aminotransferase: hisC, hisC2; aromatic-amino-acid transaminase: tyrB (Avin_20090).

Tyrosine biosynthesis, chorismate => arogenate => tyrosine (module M00040, complete in this genome)
(1) Chorismate => Prephenate. Reaction R01715 (pheA), as in step 1 of module M00024.
(2) Prephenate => L-Arogenate. Oxaloacetate + L-Arogenate <=> L-Aspartate + Prephenate (R01731, EC 2.6.1.57). Catalysed by aromatic-amino-acid transaminase: tyrB.
(3) L-Arogenate => L-Tyrosine. L-Arogenate + NAD+ <=> L-Tyrosine + CO2 + NADH + H+ (R00732, EC 1.3.1.43). Catalysed by cyclohexadieny/prephenate dehydrogenase / 3-phosphoshikimate 1-carboxyvinyltransferase: aroA (Avin_15850).

Citrate cycle, first carbon oxidation, oxaloacetate => 2-oxoglutarate (module M00010, complete in this genome)
(1) Oxaloacetate + Acetyl-CoA => Citrate. Citrate + CoA <=> Acetyl-CoA + H2O + Oxaloacetate (R00351, EC 2.3.3.1, 2.3.3.5). Catalysed by citrate synthase: gltA (Avin_29820); 2-methylcitrate synthase: prpC (Avin_23220).
(2) Citrate => Isocitrate. Citrate <=> cis-Aconitate + H2O (R01325, EC 4.2.1.3). Catalysed by aconitate hydratase: acnA (Avin_20040); aconitate hydratase 2 / 2-methylisocitrate dehydratase: acnB (Avin_23470). Then: Isocitrate <=> cis-Aconitate + H2O (R01900, EC 4.2.1.3). Catalysed by aconitate hydratase: acnA; aconitate hydratase 2 / 2-methylisocitrate dehydratase: acnB. Alternatively: Citrate <=> Isocitrate (R01324, EC 4.2.1.3). Catalysed by aconitate hydratase: acnA; aconitate hydratase 2 / 2-methylisocitrate dehydratase: acnB.
(3) Isocitrate => 2-Oxoglutarate. Isocitrate + NADP+ <=> Oxalosuccinate + NADPH + H+ (R01899, EC 1.1.1.42). Catalysed by isocitrate dehydrogenase: icd (Avin_28310). Then: Oxalosuccinate <=> 2-Oxoglutarate + CO2 (R00268, EC 1.1.1.42). Catalysed by isocitrate dehydrogenase: icd. Alternatively: Isocitrate + NADP+ <=> 2-Oxoglutarate + CO2 + NADPH + H+ (R00267, EC 1.1.1.42). Catalysed by isocitrate dehydrogenase: icd.

Proline biosynthesis, glutamate => proline (module M00015, complete in this genome)
(1) L-Glutamate => L-Glutamyl 5-phosphate. ATP + L-Glutamate <=> ADP + L-Glutamyl 5-phosphate (R00239, EC 2.7.2.11). Catalysed by glutamate 5-kinase: proB (Avin_40760).
(2) L-Glutamyl 5-phosphate => L-Glutamate 5-semialdehyde. L-Glutamate 5-semialdehyde + Orthophosphate + NADP+ <=> L-Glutamyl 5-phosphate + NADPH + H+ (R03313, EC 1.2.1.41). Catalysed by glutamate-5-semialdehyde dehydrogenase: proA (Avin_08350).
(3) L-Glutamate 5-semialdehyde => (S)-1-Pyrroline-5-carboxylate. L-Glutamate 5-semialdehyde <=> (S)-1-Pyrroline-5-carboxylate + H2O (R03314). Non-enzymatic.
(4) (S)-1-Pyrroline-5-carboxylate => L-Proline. L-Proline + NADP+ <=> (S)-1-Pyrroline-5-carboxylate + NADPH + H+ (R01251, EC 1.5.1.2). Catalysed by pyrroline-5-carboxylate reductase: proC (Avin_03070).

Arginine biosynthesis, ornithine => arginine (module M00844, complete in this genome)
(1) Carbamoyl phosphate + L-Ornithine => L-Citrulline. Carbamoyl phosphate + L-Ornithine <=> Orthophosphate + L-Citrulline (R01398, EC 2.1.3.3). Catalysed by ornithine carbamoyltransferase: argF (Avin_14030).
(2) L-Citrulline + L-Aspartate => N-(L-Arginino)succinate. ATP + L-Citrulline + L-Aspartate <=> AMP + Diphosphate + N-(L-Arginino)succinate (R01954, EC 6.3.4.5). Catalysed by argininosuccinate synthase: argG (Avin_14080).
(3) N-(L-Arginino)succinate => L-Arginine + Fumarate. N-(L-Arginino)succinate <=> Fumarate + L-Arginine (R01086, EC 4.3.2.1). Catalysed by argininosuccinate lyase: argH (Avin_47620), Avin_49320.

Cysteine biosynthesis, serine => cysteine (module M00021, complete in this genome)
(1) L-Serine => O-Acetyl-L-serine. L-Serine + Acetyl-CoA <=> O-Acetyl-L-serine + CoA (R00586, EC 2.3.1.30). Catalysed by serine O-acetyltransferase: cysE1nif (Avin_01650), cysE3 (Avin_20980), cysE2 (Avin_40420).
(2) O-Acetyl-L-serine + Hydrogen sulfide => L-Cysteine. O-Acetyl-L-serine + Hydrogen sulfide <=> L-Cysteine + Acetate (R00897, EC 2.5.1.47). Catalysed by cysteine synthase: cysK (Avin_32850).

Shikimate pathway, phosphoenolpyruvate + erythrose-4P => chorismate (module M00022, partly present)
(1) Phosphoenolpyruvate + D-Erythrose 4-phosphate => 2-Dehydro-3-deoxy-D-arabino-heptonate 7-phosphate. Phosphoenolpyruvate + D-Erythrose 4-phosphate + H2O <=> 2-Dehydro-3-deoxy-D-arabino-heptonate 7-phosphate + Orthophosphate (R01826, EC 2.5.1.54). Catalysed by 3-deoxy-7-phosphoheptulonate synthase: aroG (Avin_23130), aroF (Avin_33210).
(2) 2-Dehydro-3-deoxy-D-arabino-heptonate 7-phosphate => 3-Dehydroquinate. 2-Dehydro-3-deoxy-D-arabino-heptonate 7-phosphate <=> 3-Dehydroquinate + Orthophosphate (R03083, EC 4.2.3.4). Catalysed by 3-dehydroquinate synthase: aroB (Avin_45240).
(3) 3-Dehydroquinate => 3-Dehydroshikimate. 3-Dehydroquinate <=> 3-Dehydroshikimate + H2O (R03084, EC 4.2.1.10). Catalysed by 3-dehydroquinate dehydratase II: aroQ (Avin_06970), aroQ2 (Avin_38070).
(4) 3-Dehydroshikimate => Shikimate. Shikimate + NADP+ <=> 3-Dehydroshikimate + NADPH + H+ (R02413, EC 1.1.1.25). Catalysed by shikimate dehydrogenase: aroE (Avin_00230), Avin_46700.
(5) Shikimate => Shikimate 3-phosphate. ATP + Shikimate <=> ADP + Shikimate 3-phosphate (R02412, EC 2.7.1.71). Catalysed by shikimate kinase: aroK (Avin_45250).
(6) Shikimate 3-phosphate => 5-O-(1-Carboxyvinyl)-3-phosphoshikimate. Phosphoenolpyruvate + Shikimate 3-phosphate <=> Orthophosphate + 5-O-(1-Carboxyvinyl)-3-phosphoshikimate (R03460, EC 2.5.1.19). Catalysed by cyclohexadieny/prephenate dehydrogenase / 3-phosphoshikimate 1-carboxyvinyltransferase: aroA.
(7) 5-O-(1-Carboxyvinyl)-3-phosphoshikimate => Chorismate. Reaction R01714. No gene is listed for this step.

Tyrosine biosynthesis, chorismate => HPP => tyrosine (module M00025, partly present)
(1) Chorismate => Prephenate. Reaction R01715 (pheA), as in step 1 of module M00024.
(2) Prephenate => 3-(4-Hydroxyphenyl)pyruvate. Prephenate + NAD+ <=> 3-(4-Hydroxyphenyl)pyruvate + CO2 + NADH + H+ (R01728, EC 1.3.1.12). Catalysed by cyclohexadieny/prephenate dehydrogenase / 3-phosphoshikimate 1-carboxyvinyltransferase: aroA.
(3) 3-(4-Hydroxyphenyl)pyruvate => L-Tyrosine. L-Tyrosine + 2-Oxoglutarate <=> 3-(4-Hydroxyphenyl)pyruvate + L-Glutamate (R00734, EC 2.6.1.1, 2.6.1.57, 2.6.1.9). Catalysed by aspartate aminotransferase: Avin_21440; histidinol-phosphate aminotransferase: hisC, hisC2; aromatic-amino-acid transaminase: tyrB.

Isoleucine biosynthesis, pyruvate => 2-oxobutanoate (module M00535, partly present)
(1) Pyruvate => (R)-2-Methylmalate. Reaction R07399. No gene is listed for this step.
(2) (R)-2-Methylmalate => 2-Methylmaleate. (R)-2-Methylmalate <=> 2-Methylmaleate + H2O (R03896, EC 4.2.1.35). Catalysed by 3-isopropylmalate/(R)-2-methylmalate dehydratase large subunit: leuC2 (Avin_09810), leuC (Avin_34280); 3-isopropylmalate/(R)-2-methylmalate dehydratase small subunit: leuD2 (Avin_09800), leuD (Avin_34270).
(3) 2-Methylmaleate => D-erythro-3-Methylmalate. 2-Methylmaleate + H2O <=> D-erythro-3-Methylmalate (R03898, EC 4.2.1.35). Catalysed by 3-isopropylmalate/(R)-2-methylmalate dehydratase large subunit: leuC2, leuC; 3-isopropylmalate/(R)-2-methylmalate dehydratase small subunit: leuD2, leuD.
(4) D-erythro-3-Methylmalate => 2-Oxobutanoate. 2-Oxobutanoate + CO2 + NADH + H+ <=> D-erythro-3-Methylmalate + NAD+ (R00994, EC 1.1.1.85). Catalysed by 3-isopropylmalate dehydrogenase: leuB (Avin_34260).

Formaldehyde assimilation, ribulose monophosphate pathway (module M00345, partly present)
(1) D-Ribulose 5-phosphate + Formaldehyde <=> D-arabino-Hex-3-ulose 6-phosphate. Reaction R05338. No gene is listed for this step.
(2) D-arabino-Hex-3-ulose 6-phosphate <=> D-Fructose 6-phosphate. Reaction R05339. No gene is listed for this step.
(3) D-Fructose 6-phosphate <=> D-Fructose 1,6-bisphosphate. ATP + D-Fructose 6-phosphate <=> ADP + D-Fructose 1,6-bisphosphate (R00756, EC 2.7.1.11). Catalysed by 6-phosphofructokinase 2: pfkB (Avin_23410).
(4) D-Fructose 1,6-bisphosphate <=> D-Glyceraldehyde 3-phosphate. D-Fructose 1,6-bisphosphate <=> Glycerone phosphate + D-Glyceraldehyde 3-phosphate (R01068, EC 4.1.2.13). Catalysed by fructose-bisphosphate aldolase, class II: fba (Avin_05600).

Further reactions
* N-Acetyl-L-citrulline => L-Citrulline. N-Acetyl-L-citrulline + H2O <=> Acetate + L-Citrulline (R09107, EC 3.5.1.16). Catalysed by acetylornithine deacetylase: argE.
* L-Threonine => 2-Oxobutanoate. L-Threonine <=> 2-Oxobutanoate + Ammonia (R00996, EC 4.3.1.19). Catalysed by threonine dehydratase: ilvA (Avin_48270).
* L-Methionine => S-Adenosyl-L-methionine. Orthophosphate + Diphosphate + S-Adenosyl-L-methionine <=> ATP + L-Methionine + H2O (R00177, EC 2.5.1.6). Catalysed by S-adenosylmethionine synthetase: metK (Avin_05530).
* O-Phospho-L-homoserine => L-Threonine. O-Phospho-L-homoserine + H2O <=> L-Threonine + Orthophosphate (R01466, EC 4.2.3.1). Catalysed by threonine synthase: thrC (Avin_39480).
* L-Arogenate => L-Phenylalanine. L-Arogenate <=> L-Phenylalanine + H2O + CO2 (R00691, EC 4.2.1.51). Catalysed by chorismate mutase / prephenate dehydratase: pheA.
* D-Ribose 5-phosphate => 5-Phospho-alpha-D-ribose 1-diphosphate. ATP + D-Ribose 5-phosphate <=> AMP + 5-Phospho-alpha-D-ribose 1-diphosphate (R01049, EC 2.7.6.1). Catalysed by ribose-phosphate pyrophosphokinase: Avin_41520, Avin_46210.
* L-Aspartate 4-semialdehyde => L-2,4-Diaminobutanoate. L-Glutamate + L-Aspartate 4-semialdehyde <=> 2-Oxoglutarate + L-2,4-Diaminobutanoate (R06977, EC 2.6.1.76). Catalysed by diaminobutyrate-2-oxoglutarate transaminase: Avin_25640.
* Pyruvate => Oxaloacetate. ATP + Pyruvate + HCO3- <=> ADP + Orthophosphate + Oxaloacetate (R00344, EC 6.4.1.1). Catalysed by pyruvate carboxylase subunit A: pycA (Avin_02050); pyruvate carboxylase subunit B: pycB (Avin_02060).
* 3-Methyl-2-oxobutanoic acid => alpha-Isopropylmalate. alpha-Isopropylmalate + CoA <=> Acetyl-CoA + 3-Methyl-2-oxobutanoic acid + H2O (R01213, EC 2.3.3.13). Catalysed by 2-isopropylmalate synthase: Avin_40120, leuA (Avin_42440).
* alpha-Isopropylmalate => (2R,3S)-3-Isopropylmalate. (2R,3S)-3-Isopropylmalate <=> alpha-Isopropylmalate (R10170, EC 4.2.1.33). Catalysed by 3-isopropylmalate/(R)-2-methylmalate dehydratase large subunit: leuC2, leuC; 3-isopropylmalate/(R)-2-methylmalate dehydratase small subunit: leuD2, leuD.
* (2R,3S)-3-Isopropylmalate => 4-Methyl-2-oxopentanoate. (2R,3S)-3-Isopropylmalate + NAD+ <=> 4-Methyl-2-oxopentanoate + CO2 + NADH + H+ (R10052, EC 1.1.1.85). Catalysed by 3-isopropylmalate dehydrogenase: leuB.
* L-Aspartate <=> Oxaloacetate. L-Aspartate + 2-Oxoglutarate <=> Oxaloacetate + L-Glutamate (R00355, EC 2.6.1.1). Catalysed by aspartate aminotransferase: Avin_21440.
* L-Aspartate => L-Asparagine. ATP + L-Aspartate + L-Glutamine + H2O <=> AMP + Diphosphate + L-Asparagine + L-Glutamate (R00578, EC 6.3.5.4). Catalysed by asparagine synthase (glutamine-hydrolysing): asnB (Avin_34960).
* L-Glutamate => L-Glutamine. ATP + L-Glutamate + Ammonia <=> ADP + Orthophosphate + L-Glutamine (R00253, EC 6.3.1.2). Catalysed by glutamine synthetase: Avin_34400, glnA (Avin_45850), spuB (Avin_48860), Avin_48880.
* L-Glutamine => L-Glutamate. 2 L-Glutamate + NADP+ <=> L-Glutamine + 2-Oxoglutarate + NADPH + H+ (R00114, EC 1.4.1.13). Catalysed by glutamate synthase (NADPH) large chain: gltB (Avin_45210); glutamate synthase (NADPH) small chain: gltD (Avin_45200).
* Glycine <=> L-Serine. 5,10-Methylenetetrahydrofolate + Glycine + H2O <=> Tetrahydrofolate + L-Serine (R00945, EC 2.1.2.1). Catalysed by glycine hydroxymethyltransferase: glyA (Avin_40970).
* L-Serine => Pyruvate. L-Serine <=> Pyruvate + Ammonia (R00220, EC 4.3.1.17, 4.3.1.19). Catalysed by L-serine dehydratase: sdaA (Avin_26040); threonine dehydratase: ilvA.
* 2-Oxoglutarate <=> L-Glutamate. L-Alanine + 2-Oxoglutarate <=> Pyruvate + L-Glutamate (R00258, EC 2.6.1.2). Catalysed by alanine-synthesizing transaminase: Avin_15420.
* (S)-1-Pyrroline-5-carboxylate => L-Proline. L-Proline + NAD+ <=> (S)-1-Pyrroline-5-carboxylate + NADH + H+ (R01248, EC 1.5.1.2). Catalysed by pyrroline-5-carboxylate reductase: proC.
* O-Phospho-L-serine => L-Cysteine. O-Phospho-L-serine + Hydrogen sulfide <=> L-Cysteine + Orthophosphate (R07274, EC 2.5.1.47). Catalysed by cysteine synthase: cysK.
* L-Phenylalanine => L-Tyrosine. Tetrahydrobiopterin + L-Phenylalanine + Oxygen <=> Dihydrobiopterin + L-Tyrosine + H2O (R01795, EC 1.14.16.1). Catalysed by phenylalanine-4-hydroxylase: phhA (Avin_34650).
* O-Acetyl-L-serine => S-Sulfo-L-cysteine. O-Acetyl-L-serine + Thiosulfate <=> S-Sulfo-L-cysteine + Acetate (R03132, EC 2.5.1.144). Catalysed by S-sulfo-L-cysteine synthase (O-acetyl-L-serine-dependent): cysM (Avin_37080).
* L-Histidinol => L-Histidine. L-Histidinol + 2 NAD+ + H2O <=> L-Histidine + 2 NADH + 2 H+ (R01158, EC 1.1.1.23). Catalysed by histidinol dehydrogenase: hisD.
* L-Leucine <=> 4-Methyl-2-oxopentanoate. L-Leucine + 2-Oxoglutarate <=> 4-Methyl-2-oxopentanoate + L-Glutamate (R01090, EC 2.6.1.42). Catalysed by branched-chain amino acid aminotransferase: ilvE.

Modules complete in this genome
* Valine/isoleucine biosynthesis, pyruvate => valine / 2-oxobutanoate => isoleucine (M00019)
* Serine biosynthesis, glycerate-3P => serine (M00020)
* Cysteine biosynthesis, serine => cysteine (M00021)
* Tryptophan biosynthesis, chorismate => tryptophan (M00023)
* Phenylalanine biosynthesis, chorismate => phenylpyruvate => phenylalanine (M00024)
* Histidine biosynthesis, PRPP => histidine (M00026)
* Ornithine biosynthesis, glutamate => ornithine (M00028)
* Tyrosine biosynthesis, chorismate => arogenate => tyrosine (M00040)
* Citrate cycle, first carbon oxidation, oxaloacetate => 2-oxoglutarate (M00010)
* Glycolysis, core module involving three-carbon compounds (M00002)
* PRPP biosynthesis, ribose-5P => PRPP (M00005)
* Pentose phosphate pathway, non-oxidative phase, fructose-6P => ribose-5P (M00007)
* Proline biosynthesis, glutamate => proline (M00015)
* Lysine biosynthesis, succinyl-DAP pathway, aspartate => lysine (M00016)
* Methionine biosynthesis, aspartate => homoserine => methionine (M00017)
* Threonine biosynthesis, aspartate => homoserine => threonine (M00018)
* Isoleucine biosynthesis, threonine => 2-oxobutanoate => isoleucine (M00570)
* Leucine biosynthesis, 2-oxoisovalerate => 2-oxoisocaproate (M00432)
* Arginine biosynthesis, ornithine => arginine (M00844)
